A KEGG organism pathway
Organism: Caldicellulosiruptor acetigenus I77R1B (Prokaryotes > Bacteria > other Bacillota > Caldicellulosiruptor)
Genes are placed on KEGG's reference pathway by orthology. The organism may not use every step.

Reaction sequence 1 (genes listed for only part of it)
Step 1: 3-Phospho-D-glycerate => 3-Phosphonooxypyruvate. 3-Phospho-D-glycerate + NAD+ <=> 3-Phosphonooxypyruvate + NADH + H+ (R01513, EC 1.1.1.95). Catalysed by D-3-phosphoglycerate dehydrogenase / 2-oxoglutarate reductase: Calkr_0457.
Step 2: 3-Phosphonooxypyruvate => O-Phospho-L-serine. Reaction R04173. No gene is listed for this step.
Step 3: O-Phospho-L-serine => L-Serine. O-Phospho-L-serine + H2O <=> L-Serine + Orthophosphate (R00582, EC 3.1.3.3). Catalysed by phosphoserine phosphatase: Calkr_1309.

Reaction sequence 2 (genes listed for only part of it)
Step 1: D-Ribulose 5-phosphate + Formaldehyde => D-arabino-Hex-3-ulose 6-phosphate. Reaction R05338. No gene is listed for this step.
Step 2: D-arabino-Hex-3-ulose 6-phosphate => D-Fructose 6-phosphate. Reaction R05339. No gene is listed for this step.
Step 3: D-Fructose 6-phosphate => D-Fructose 1,6-bisphosphate. ATP + D-Fructose 6-phosphate <=> ADP + D-Fructose 1,6-bisphosphate (R00756, EC 2.7.1.11). Catalysed by 6-phosphofructokinase 1: Calkr_1246; ATP-dependent phosphofructokinase / diphosphate-dependent phosphofructokinase: Calkr_0849.
Step 4: D-Fructose 1,6-bisphosphate <=> D-Glyceraldehyde 3-phosphate. D-Fructose 1,6-bisphosphate <=> Glycerone phosphate + D-Glyceraldehyde 3-phosphate (R01068, EC 4.1.2.13). Catalysed by fructose-bisphosphate aldolase, class II: Calkr_0575, Calkr_1985.

Further reactions
* Glycine => L-Serine. 5,10-Methylenetetrahydrofolate + Glycine + H2O <=> Tetrahydrofolate + L-Serine (R00945, EC 2.1.2.1). Catalysed by glycine hydroxymethyltransferase: Calkr_1049.
* 2-Phospho-D-glycerate <=> Phosphoenolpyruvate. 2-Phospho-D-glycerate <=> Phosphoenolpyruvate + H2O (R00658, EC 4.2.1.11). Catalysed by enolase 1/2/3: Calkr_1389.
* CO2 => Formylmethanofuran. Formylmethanofuran + 2 Oxidized ferredoxin + H2O <=> Methanofuran + 2 Reduced ferredoxin + CO2 + 2 H+ (R03015, EC 1.2.7.12). Catalysed by formylmethanofuran dehydrogenase subunit E: Calkr_0261.
* Acetate <=> Acetyl phosphate. ATP + Acetate <=> ADP + Acetyl phosphate (R00315, EC 2.7.2.1). Catalysed by acetate kinase: Calkr_1478.
* Acetyl phosphate <=> Acetyl-CoA. Acetyl-CoA + Orthophosphate <=> CoA + Acetyl phosphate (R00230, EC 2.3.1.8). Catalysed by phosphate acetyltransferase: Calkr_1479.
* (2R)-O-Phospho-3-sulfolactate => (2R)-3-Sulfolactate. (2R)-O-Phospho-3-sulfolactate + H2O <=> (2R)-3-Sulfolactate + Orthophosphate (R05789, EC 3.1.3.71). Catalysed by 2-phosphosulfolactate phosphatase: Calkr_0266.
* CO2 <=> CO. CO + H2O + 2 Oxidized ferredoxin <=> CO2 + 2 Reduced ferredoxin + 2 H+ (R07157, EC 1.2.7.4). Catalysed by anaerobic carbon-monoxide dehydrogenase iron sulfur subunit: Calkr_0176, Calkr_2404, Calkr_1891; anaerobic carbon-monoxide dehydrogenase catalytic subunit: Calkr_0175.
* L-Serine => 5,10-Methylenetetrahydromethanopterin. L-Serine + 5,6,7,8-Tetrahydromethanopterin <=> 5,10-Methylenetetrahydromethanopterin + Glycine + H2O (R09099, EC 2.1.2.1). Catalysed by glycine hydroxymethyltransferase: Calkr_1049.
* 2-Phospho-D-glycerate <=> 3-Phospho-D-glycerate (R01518, EC 5.4.2.12). Catalysed by 2,3-bisphosphoglycerate-independent phosphoglycerate mutase: Calkr_1390, Calkr_2237.
* Formylmethanofuran => Formate. Formylmethanofuran + H2O <=> Formate + Methanofuran (R08060, EC 1.2.7.12). Catalysed by formylmethanofuran dehydrogenase subunit E: Calkr_0261.
* Acetyl-CoA => Pyruvate. 2 Reduced ferredoxin + Acetyl-CoA + CO2 + 2 H+ <=> 2 Oxidized ferredoxin + Pyruvate + CoA (R01196, EC 1.2.7.1). Catalysed by pyruvate ferredoxin oxidoreductase alpha subunit: Calkr_0644, Calkr_1722; pyruvate ferredoxin oxidoreductase beta subunit: Calkr_0645; pyruvate ferredoxin oxidoreductase delta subunit: Calkr_0643; pyruvate ferredoxin oxidoreductase gamma subunit: Calkr_0642, Calkr_1723.

Name of this pathway: Methane metabolism - Caldicellulosiruptor acetigenus I77R1B
KEGG pathway cki00680
Class: Metabolism > Energy metabolism
